One subsystem of Model Exported from COBRA Toolbox (emilpaulitz/PCM), a genome-scale metabolic model of an organism or community that the file does not name: 5926 reactions and 125 genes (part 5 of 225).

241. ATPase, EC 3.6.3.14
   Adenosine 5-diphosphate [chloroplast] + Orthophosphate [chloroplast] + 4 H+, proton [thylakoidLumen] + 0.00481268 prot_G01660 [chloroplast] + 0.0328775 prot_G01681 [chloroplast] + 0.0162728 prot_G01766 [chloroplast] + 0.032 prot_G01770 [chloroplast] + 0.0149979 prot_P56759 [chloroplast] + 0.00568091 prot_P56760 [chloroplast] -> H2O, water [chloroplast] + Adenosine 5-triphosphate [chloroplast] + 3 H+, proton [chloroplast]
   Genes: ATTanz_1_CG10200 and ATTanz_1_CG10210 and ATTanz_1_CG10860 and ATTanz_1_CG10970 and AtCg00130 and AtCg00140
   Rhea 13065, 13066; KEGG R00086; MetaNetX MNXR153054

242. ATPase (reversible), EC 3.6.3.14
   H2O, water [chloroplast] + Adenosine 5-triphosphate [chloroplast] + 3 H+, proton [chloroplast] + 0.00481268 prot_G01660 [chloroplast] + 0.0328775 prot_G01681 [chloroplast] + 0.0162728 prot_G01766 [chloroplast] + 0.032 prot_G01770 [chloroplast] + 0.0149979 prot_P56759 [chloroplast] + 0.00568091 prot_P56760 [chloroplast] -> Adenosine 5-diphosphate [chloroplast] + Orthophosphate [chloroplast] + 4 H+, proton [thylakoidLumen]
   Genes: ATTanz_1_CG10200 and ATTanz_1_CG10210 and ATTanz_1_CG10860 and ATTanz_1_CG10970 and AtCg00130 and AtCg00140
   Rhea 13065, 13066; KEGG R00086; MetaNetX MNXR153054

243. ATPase, EC 3.6.3.14
   Adenosine 5-diphosphate [chloroplast] + Orthophosphate [chloroplast] + 4 H+, proton [thylakoidLumen] + 0.0328775 prot_G01572 [chloroplast] + 0.032 prot_G01637 [chloroplast] + 0.00481268 prot_G01750 [chloroplast] + 0.0162728 prot_G01787 [chloroplast] + 0.0149979 prot_P56759 [chloroplast] + 0.00568091 prot_P56760 [chloroplast] -> H2O, water [chloroplast] + Adenosine 5-triphosphate [chloroplast] + 3 H+, proton [chloroplast]
   Genes: ATTanz_1_CG10130 and ATTanz_1_CG10370 and ATTanz_1_CG10780 and ATTanz_1_CG10960 and AtCg00130 and AtCg00140
   Rhea 13065, 13066; KEGG R00086; MetaNetX MNXR153054

244. ATPase (reversible), EC 3.6.3.14
   H2O, water [chloroplast] + Adenosine 5-triphosphate [chloroplast] + 3 H+, proton [chloroplast] + 0.0328775 prot_G01572 [chloroplast] + 0.032 prot_G01637 [chloroplast] + 0.00481268 prot_G01750 [chloroplast] + 0.0162728 prot_G01787 [chloroplast] + 0.0149979 prot_P56759 [chloroplast] + 0.00568091 prot_P56760 [chloroplast] -> Adenosine 5-diphosphate [chloroplast] + Orthophosphate [chloroplast] + 4 H+, proton [thylakoidLumen]
   Genes: ATTanz_1_CG10130 and ATTanz_1_CG10370 and ATTanz_1_CG10780 and ATTanz_1_CG10960 and AtCg00130 and AtCg00140
   Rhea 13065, 13066; KEGG R00086; MetaNetX MNXR153054

245. ATPase, EC 3.6.3.14
   Adenosine 5-diphosphate [chloroplast] + Orthophosphate [chloroplast] + 4 H+, proton [thylakoidLumen] + 0.0328775 prot_G01572 [chloroplast] + 0.00481268 prot_G01687 [chloroplast] + 0.032 prot_G01770 [chloroplast] + 0.0162728 prot_G01787 [chloroplast] + 0.0149979 prot_P56759 [chloroplast] + 0.00568091 prot_P56760 [chloroplast] -> H2O, water [chloroplast] + Adenosine 5-triphosphate [chloroplast] + 3 H+, proton [chloroplast]
   Genes: ATTanz_1_CG10130 and ATTanz_1_CG10370 and ATTanz_1_CG10770 and ATTanz_1_CG10970 and AtCg00130 and AtCg00140
   Rhea 13065, 13066; KEGG R00086; MetaNetX MNXR153054

246. ATPase (reversible), EC 3.6.3.14
   H2O, water [chloroplast] + Adenosine 5-triphosphate [chloroplast] + 3 H+, proton [chloroplast] + 0.0328775 prot_G01572 [chloroplast] + 0.00481268 prot_G01687 [chloroplast] + 0.032 prot_G01770 [chloroplast] + 0.0162728 prot_G01787 [chloroplast] + 0.0149979 prot_P56759 [chloroplast] + 0.00568091 prot_P56760 [chloroplast] -> Adenosine 5-diphosphate [chloroplast] + Orthophosphate [chloroplast] + 4 H+, proton [thylakoidLumen]
   Genes: ATTanz_1_CG10130 and ATTanz_1_CG10370 and ATTanz_1_CG10770 and ATTanz_1_CG10970 and AtCg00130 and AtCg00140
   Rhea 13065, 13066; KEGG R00086; MetaNetX MNXR153054

247. ATPase, EC 3.6.3.14
   Adenosine 5-diphosphate [chloroplast] + Orthophosphate [chloroplast] + 4 H+, proton [thylakoidLumen] + 0.0328775 prot_G01633 [chloroplast] + 0.00481268 prot_G01750 [chloroplast] + 0.0162728 prot_G01766 [chloroplast] + 0.032 prot_G01770 [chloroplast] + 0.0149979 prot_P56759 [chloroplast] + 0.00568091 prot_P56760 [chloroplast] -> H2O, water [chloroplast] + Adenosine 5-triphosphate [chloroplast] + 3 H+, proton [chloroplast]
   Genes: ATTanz_1_CG10210 and ATTanz_1_CG10450 and ATTanz_1_CG10960 and ATTanz_1_CG10970 and AtCg00130 and AtCg00140
   Rhea 13065, 13066; KEGG R00086; MetaNetX MNXR153054

248. ATPase (reversible), EC 3.6.3.14
   H2O, water [chloroplast] + Adenosine 5-triphosphate [chloroplast] + 3 H+, proton [chloroplast] + 0.0328775 prot_G01633 [chloroplast] + 0.00481268 prot_G01750 [chloroplast] + 0.0162728 prot_G01766 [chloroplast] + 0.032 prot_G01770 [chloroplast] + 0.0149979 prot_P56759 [chloroplast] + 0.00568091 prot_P56760 [chloroplast] -> Adenosine 5-diphosphate [chloroplast] + Orthophosphate [chloroplast] + 4 H+, proton [thylakoidLumen]
   Genes: ATTanz_1_CG10210 and ATTanz_1_CG10450 and ATTanz_1_CG10960 and ATTanz_1_CG10970 and AtCg00130 and AtCg00140
   Rhea 13065, 13066; KEGG R00086; MetaNetX MNXR153054

249. ATPase, EC 3.6.3.14
   Adenosine 5-diphosphate [chloroplast] + Orthophosphate [chloroplast] + 4 H+, proton [thylakoidLumen] + 0.032 prot_G01637 [chloroplast] + 0.0328775 prot_G01680 [chloroplast] + 0.00481268 prot_G01750 [chloroplast] + 0.0162728 prot_G01762 [chloroplast] + 0.0149979 prot_P56759 [chloroplast] + 0.00568091 prot_P56760 [chloroplast] -> H2O, water [chloroplast] + Adenosine 5-triphosphate [chloroplast] + 3 H+, proton [chloroplast]
   Genes: ATTanz_1_CG10120 and ATTanz_1_CG10380 and ATTanz_1_CG10780 and ATTanz_1_CG10960 and AtCg00130 and AtCg00140
   Rhea 13065, 13066; KEGG R00086; MetaNetX MNXR153054

250. ATPase (reversible), EC 3.6.3.14
   H2O, water [chloroplast] + Adenosine 5-triphosphate [chloroplast] + 3 H+, proton [chloroplast] + 0.032 prot_G01637 [chloroplast] + 0.0328775 prot_G01680 [chloroplast] + 0.00481268 prot_G01750 [chloroplast] + 0.0162728 prot_G01762 [chloroplast] + 0.0149979 prot_P56759 [chloroplast] + 0.00568091 prot_P56760 [chloroplast] -> Adenosine 5-diphosphate [chloroplast] + Orthophosphate [chloroplast] + 4 H+, proton [thylakoidLumen]
   Genes: ATTanz_1_CG10120 and ATTanz_1_CG10380 and ATTanz_1_CG10780 and ATTanz_1_CG10960 and AtCg00130 and AtCg00140
   Rhea 13065, 13066; KEGG R00086; MetaNetX MNXR153054

251. ATPase, EC 3.6.3.14
   Adenosine 5-diphosphate [chloroplast] + Orthophosphate [chloroplast] + 4 H+, proton [thylakoidLumen] + 0.0328775 prot_G01680 [chloroplast] + 0.00481268 prot_G01687 [chloroplast] + 0.0162728 prot_G01762 [chloroplast] + 0.032 prot_G01770 [chloroplast] + 0.0149979 prot_P56759 [chloroplast] + 0.00568091 prot_P56760 [chloroplast] -> H2O, water [chloroplast] + Adenosine 5-triphosphate [chloroplast] + 3 H+, proton [chloroplast]
   Genes: ATTanz_1_CG10120 and ATTanz_1_CG10380 and ATTanz_1_CG10770 and ATTanz_1_CG10970 and AtCg00130 and AtCg00140
   Rhea 13065, 13066; KEGG R00086; MetaNetX MNXR153054

252. ATPase (reversible), EC 3.6.3.14
   H2O, water [chloroplast] + Adenosine 5-triphosphate [chloroplast] + 3 H+, proton [chloroplast] + 0.0328775 prot_G01680 [chloroplast] + 0.00481268 prot_G01687 [chloroplast] + 0.0162728 prot_G01762 [chloroplast] + 0.032 prot_G01770 [chloroplast] + 0.0149979 prot_P56759 [chloroplast] + 0.00568091 prot_P56760 [chloroplast] -> Adenosine 5-diphosphate [chloroplast] + Orthophosphate [chloroplast] + 4 H+, proton [thylakoidLumen]
   Genes: ATTanz_1_CG10120 and ATTanz_1_CG10380 and ATTanz_1_CG10770 and ATTanz_1_CG10970 and AtCg00130 and AtCg00140
   Rhea 13065, 13066; KEGG R00086; MetaNetX MNXR153054

253. ATPase, EC 3.6.3.14
   Adenosine 5-diphosphate [chloroplast] + Orthophosphate [chloroplast] + 4 H+, proton [thylakoidLumen] + 0.032 prot_G01612 [chloroplast] + 0.0328775 prot_G01633 [chloroplast] + 0.0162728 prot_G01651 [chloroplast] + 0.00481268 prot_G01660 [chloroplast] + 0.0149979 prot_P56759 [chloroplast] + 0.00568091 prot_P56760 [chloroplast] -> H2O, water [chloroplast] + Adenosine 5-triphosphate [chloroplast] + 3 H+, proton [chloroplast]
   Genes: ATTanz_1_CG10060 and ATTanz_1_CG10450 and ATTanz_1_CG10860 and ATTanz_1_CG10870 and AtCg00130 and AtCg00140
   Rhea 13065, 13066; KEGG R00086; MetaNetX MNXR153054

254. ATPase (reversible), EC 3.6.3.14
   H2O, water [chloroplast] + Adenosine 5-triphosphate [chloroplast] + 3 H+, proton [chloroplast] + 0.032 prot_G01612 [chloroplast] + 0.0328775 prot_G01633 [chloroplast] + 0.0162728 prot_G01651 [chloroplast] + 0.00481268 prot_G01660 [chloroplast] + 0.0149979 prot_P56759 [chloroplast] + 0.00568091 prot_P56760 [chloroplast] -> Adenosine 5-diphosphate [chloroplast] + Orthophosphate [chloroplast] + 4 H+, proton [thylakoidLumen]
   Genes: ATTanz_1_CG10060 and ATTanz_1_CG10450 and ATTanz_1_CG10860 and ATTanz_1_CG10870 and AtCg00130 and AtCg00140
   Rhea 13065, 13066; KEGG R00086; MetaNetX MNXR153054

255. ATPase, EC 3.6.3.14
   Adenosine 5-diphosphate [chloroplast] + Orthophosphate [chloroplast] + 4 H+, proton [thylakoidLumen] + 0.032 prot_G01612 [chloroplast] + 0.0162728 prot_G01615 [chloroplast] + 0.0328775 prot_G01645 [chloroplast] + 0.00481268 prot_G01660 [chloroplast] + 0.0149979 prot_P56759 [chloroplast] + 0.00568091 prot_P56760 [chloroplast] -> H2O, water [chloroplast] + Adenosine 5-triphosphate [chloroplast] + 3 H+, proton [chloroplast]
   Genes: ATTanz_1_CG10050 and ATTanz_1_CG10460 and ATTanz_1_CG10860 and ATTanz_1_CG10870 and AtCg00130 and AtCg00140
   Rhea 13065, 13066; KEGG R00086; MetaNetX MNXR153054

256. ATPase (reversible), EC 3.6.3.14
   H2O, water [chloroplast] + Adenosine 5-triphosphate [chloroplast] + 3 H+, proton [chloroplast] + 0.032 prot_G01612 [chloroplast] + 0.0162728 prot_G01615 [chloroplast] + 0.0328775 prot_G01645 [chloroplast] + 0.00481268 prot_G01660 [chloroplast] + 0.0149979 prot_P56759 [chloroplast] + 0.00568091 prot_P56760 [chloroplast] -> Adenosine 5-diphosphate [chloroplast] + Orthophosphate [chloroplast] + 4 H+, proton [thylakoidLumen]
   Genes: ATTanz_1_CG10050 and ATTanz_1_CG10460 and ATTanz_1_CG10860 and ATTanz_1_CG10870 and AtCg00130 and AtCg00140
   Rhea 13065, 13066; KEGG R00086; MetaNetX MNXR153054

257. ATPase, EC 3.6.3.14
   Adenosine 5-diphosphate [chloroplast] + Orthophosphate [chloroplast] + 4 H+, proton [thylakoidLumen] + 0.0328775 prot_G01572 [chloroplast] + 0.032 prot_G01612 [chloroplast] + 0.00481268 prot_G01660 [chloroplast] + 0.0162728 prot_G01787 [chloroplast] + 0.0149979 prot_P56759 [chloroplast] + 0.00568091 prot_P56760 [chloroplast] -> H2O, water [chloroplast] + Adenosine 5-triphosphate [chloroplast] + 3 H+, proton [chloroplast]
   Genes: ATTanz_1_CG10130 and ATTanz_1_CG10370 and ATTanz_1_CG10860 and ATTanz_1_CG10870 and AtCg00130 and AtCg00140
   Rhea 13065, 13066; KEGG R00086; MetaNetX MNXR153054

258. ATPase (reversible), EC 3.6.3.14
   H2O, water [chloroplast] + Adenosine 5-triphosphate [chloroplast] + 3 H+, proton [chloroplast] + 0.0328775 prot_G01572 [chloroplast] + 0.032 prot_G01612 [chloroplast] + 0.00481268 prot_G01660 [chloroplast] + 0.0162728 prot_G01787 [chloroplast] + 0.0149979 prot_P56759 [chloroplast] + 0.00568091 prot_P56760 [chloroplast] -> Adenosine 5-diphosphate [chloroplast] + Orthophosphate [chloroplast] + 4 H+, proton [thylakoidLumen]
   Genes: ATTanz_1_CG10130 and ATTanz_1_CG10370 and ATTanz_1_CG10860 and ATTanz_1_CG10870 and AtCg00130 and AtCg00140
   Rhea 13065, 13066; KEGG R00086; MetaNetX MNXR153054

259. ATPase, EC 3.6.3.14
   Adenosine 5-diphosphate [chloroplast] + Orthophosphate [chloroplast] + 4 H+, proton [thylakoidLumen] + 0.032 prot_G01612 [chloroplast] + 0.00481268 prot_G01660 [chloroplast] + 0.0328775 prot_G01680 [chloroplast] + 0.0162728 prot_G01762 [chloroplast] + 0.0149979 prot_P56759 [chloroplast] + 0.00568091 prot_P56760 [chloroplast] -> H2O, water [chloroplast] + Adenosine 5-triphosphate [chloroplast] + 3 H+, proton [chloroplast]
   Genes: ATTanz_1_CG10120 and ATTanz_1_CG10380 and ATTanz_1_CG10860 and ATTanz_1_CG10870 and AtCg00130 and AtCg00140
   Rhea 13065, 13066; KEGG R00086; MetaNetX MNXR153054

260. ATPase (reversible), EC 3.6.3.14
   H2O, water [chloroplast] + Adenosine 5-triphosphate [chloroplast] + 3 H+, proton [chloroplast] + 0.032 prot_G01612 [chloroplast] + 0.00481268 prot_G01660 [chloroplast] + 0.0328775 prot_G01680 [chloroplast] + 0.0162728 prot_G01762 [chloroplast] + 0.0149979 prot_P56759 [chloroplast] + 0.00568091 prot_P56760 [chloroplast] -> Adenosine 5-diphosphate [chloroplast] + Orthophosphate [chloroplast] + 4 H+, proton [thylakoidLumen]
   Genes: ATTanz_1_CG10120 and ATTanz_1_CG10380 and ATTanz_1_CG10860 and ATTanz_1_CG10870 and AtCg00130 and AtCg00140
   Rhea 13065, 13066; KEGG R00086; MetaNetX MNXR153054

261. ATPase, EC 3.6.3.14
   Adenosine 5-diphosphate [chloroplast] + Orthophosphate [chloroplast] + 4 H+, proton [thylakoidLumen] + 0.0328775 prot_G01572 [chloroplast] + 0.00481268 prot_G01660 [chloroplast] + 0.032 prot_G01773 [chloroplast] + 0.0162728 prot_G01781 [chloroplast] + 0.0149979 prot_P56759 [chloroplast] + 0.00568091 prot_P56760 [chloroplast] -> H2O, water [chloroplast] + Adenosine 5-triphosphate [chloroplast] + 3 H+, proton [chloroplast]
   Genes: ATTanz_1_CG10320 and ATTanz_1_CG10370 and ATTanz_1_CG10670 and ATTanz_1_CG10860 and AtCg00130 and AtCg00140
   Rhea 13065, 13066; KEGG R00086; MetaNetX MNXR153054

262. ATPase (reversible), EC 3.6.3.14
   H2O, water [chloroplast] + Adenosine 5-triphosphate [chloroplast] + 3 H+, proton [chloroplast] + 0.0328775 prot_G01572 [chloroplast] + 0.00481268 prot_G01660 [chloroplast] + 0.032 prot_G01773 [chloroplast] + 0.0162728 prot_G01781 [chloroplast] + 0.0149979 prot_P56759 [chloroplast] + 0.00568091 prot_P56760 [chloroplast] -> Adenosine 5-diphosphate [chloroplast] + Orthophosphate [chloroplast] + 4 H+, proton [thylakoidLumen]
   Genes: ATTanz_1_CG10320 and ATTanz_1_CG10370 and ATTanz_1_CG10670 and ATTanz_1_CG10860 and AtCg00130 and AtCg00140
   Rhea 13065, 13066; KEGG R00086; MetaNetX MNXR153054

263. ATPase, EC 3.6.3.14
   Adenosine 5-diphosphate [chloroplast] + Orthophosphate [chloroplast] + 4 H+, proton [thylakoidLumen] + 0.0328775 prot_G01572 [chloroplast] + 0.032 prot_G01612 [chloroplast] + 0.00481268 prot_G01758 [chloroplast] + 0.0162728 prot_G01781 [chloroplast] + 0.0149979 prot_P56759 [chloroplast] + 0.00568091 prot_P56760 [chloroplast] -> H2O, water [chloroplast] + Adenosine 5-triphosphate [chloroplast] + 3 H+, proton [chloroplast]
   Genes: ATTanz_1_CG10320 and ATTanz_1_CG10370 and ATTanz_1_CG10660 and ATTanz_1_CG10870 and AtCg00130 and AtCg00140
   Rhea 13065, 13066; KEGG R00086; MetaNetX MNXR153054

264. ATPase (reversible), EC 3.6.3.14
   H2O, water [chloroplast] + Adenosine 5-triphosphate [chloroplast] + 3 H+, proton [chloroplast] + 0.0328775 prot_G01572 [chloroplast] + 0.032 prot_G01612 [chloroplast] + 0.00481268 prot_G01758 [chloroplast] + 0.0162728 prot_G01781 [chloroplast] + 0.0149979 prot_P56759 [chloroplast] + 0.00568091 prot_P56760 [chloroplast] -> Adenosine 5-diphosphate [chloroplast] + Orthophosphate [chloroplast] + 4 H+, proton [thylakoidLumen]
   Genes: ATTanz_1_CG10320 and ATTanz_1_CG10370 and ATTanz_1_CG10660 and ATTanz_1_CG10870 and AtCg00130 and AtCg00140
   Rhea 13065, 13066; KEGG R00086; MetaNetX MNXR153054

265. ATPase, EC 3.6.3.14
   Adenosine 5-diphosphate [chloroplast] + Orthophosphate [chloroplast] + 4 H+, proton [thylakoidLumen] + 0.00481268 prot_G01660 [chloroplast] + 0.0328775 prot_G01661 [chloroplast] + 0.0162728 prot_G01762 [chloroplast] + 0.032 prot_G01773 [chloroplast] + 0.0149979 prot_P56759 [chloroplast] + 0.00568091 prot_P56760 [chloroplast] -> H2O, water [chloroplast] + Adenosine 5-triphosphate [chloroplast] + 3 H+, proton [chloroplast]
   Genes: ATTanz_1_CG10310 and ATTanz_1_CG10380 and ATTanz_1_CG10670 and ATTanz_1_CG10860 and AtCg00130 and AtCg00140
   Rhea 13065, 13066; KEGG R00086; MetaNetX MNXR153054

266. ATPase (reversible), EC 3.6.3.14
   H2O, water [chloroplast] + Adenosine 5-triphosphate [chloroplast] + 3 H+, proton [chloroplast] + 0.00481268 prot_G01660 [chloroplast] + 0.0328775 prot_G01661 [chloroplast] + 0.0162728 prot_G01762 [chloroplast] + 0.032 prot_G01773 [chloroplast] + 0.0149979 prot_P56759 [chloroplast] + 0.00568091 prot_P56760 [chloroplast] -> Adenosine 5-diphosphate [chloroplast] + Orthophosphate [chloroplast] + 4 H+, proton [thylakoidLumen]
   Genes: ATTanz_1_CG10310 and ATTanz_1_CG10380 and ATTanz_1_CG10670 and ATTanz_1_CG10860 and AtCg00130 and AtCg00140
   Rhea 13065, 13066; KEGG R00086; MetaNetX MNXR153054

267. ATPase, EC 3.6.3.14
   Adenosine 5-diphosphate [chloroplast] + Orthophosphate [chloroplast] + 4 H+, proton [thylakoidLumen] + 0.032 prot_G01612 [chloroplast] + 0.0328775 prot_G01661 [chloroplast] + 0.00481268 prot_G01758 [chloroplast] + 0.0162728 prot_G01762 [chloroplast] + 0.0149979 prot_P56759 [chloroplast] + 0.00568091 prot_P56760 [chloroplast] -> H2O, water [chloroplast] + Adenosine 5-triphosphate [chloroplast] + 3 H+, proton [chloroplast]
   Genes: ATTanz_1_CG10310 and ATTanz_1_CG10380 and ATTanz_1_CG10660 and ATTanz_1_CG10870 and AtCg00130 and AtCg00140
   Rhea 13065, 13066; KEGG R00086; MetaNetX MNXR153054

268. ATPase (reversible), EC 3.6.3.14
   H2O, water [chloroplast] + Adenosine 5-triphosphate [chloroplast] + 3 H+, proton [chloroplast] + 0.032 prot_G01612 [chloroplast] + 0.0328775 prot_G01661 [chloroplast] + 0.00481268 prot_G01758 [chloroplast] + 0.0162728 prot_G01762 [chloroplast] + 0.0149979 prot_P56759 [chloroplast] + 0.00568091 prot_P56760 [chloroplast] -> Adenosine 5-diphosphate [chloroplast] + Orthophosphate [chloroplast] + 4 H+, proton [thylakoidLumen]
   Genes: ATTanz_1_CG10310 and ATTanz_1_CG10380 and ATTanz_1_CG10660 and ATTanz_1_CG10870 and AtCg00130 and AtCg00140
   Rhea 13065, 13066; KEGG R00086; MetaNetX MNXR153054

269. ATPase, EC 3.6.3.14
   Adenosine 5-diphosphate [chloroplast] + Orthophosphate [chloroplast] + 4 H+, proton [thylakoidLumen] + 0.0162728 prot_G01615 [chloroplast] + 0.0328775 prot_G01681 [chloroplast] + 0.00481268 prot_G01750 [chloroplast] + 0.032 prot_G01770 [chloroplast] + 0.0149979 prot_P56759 [chloroplast] + 0.00568091 prot_P56760 [chloroplast] -> H2O, water [chloroplast] + Adenosine 5-triphosphate [chloroplast] + 3 H+, proton [chloroplast]
   Genes: ATTanz_1_CG10200 and ATTanz_1_CG10460 and ATTanz_1_CG10960 and ATTanz_1_CG10970 and AtCg00130 and AtCg00140
   Rhea 13065, 13066; KEGG R00086; MetaNetX MNXR153054

270. ATPase (reversible), EC 3.6.3.14
   H2O, water [chloroplast] + Adenosine 5-triphosphate [chloroplast] + 3 H+, proton [chloroplast] + 0.0162728 prot_G01615 [chloroplast] + 0.0328775 prot_G01681 [chloroplast] + 0.00481268 prot_G01750 [chloroplast] + 0.032 prot_G01770 [chloroplast] + 0.0149979 prot_P56759 [chloroplast] + 0.00568091 prot_P56760 [chloroplast] -> Adenosine 5-diphosphate [chloroplast] + Orthophosphate [chloroplast] + 4 H+, proton [thylakoidLumen]
   Genes: ATTanz_1_CG10200 and ATTanz_1_CG10460 and ATTanz_1_CG10960 and ATTanz_1_CG10970 and AtCg00130 and AtCg00140
   Rhea 13065, 13066; KEGG R00086; MetaNetX MNXR153054

271. ATPase, EC 3.6.3.14
   Adenosine 5-diphosphate [chloroplast] + Orthophosphate [chloroplast] + 4 H+, proton [thylakoidLumen] + 0.0328775 prot_G01572 [chloroplast] + 0.032 prot_G01637 [chloroplast] + 0.00481268 prot_G01660 [chloroplast] + 0.0162728 prot_G01766 [chloroplast] + 0.0149979 prot_P56759 [chloroplast] + 0.00568091 prot_P56760 [chloroplast] -> H2O, water [chloroplast] + Adenosine 5-triphosphate [chloroplast] + 3 H+, proton [chloroplast]
   Genes: ATTanz_1_CG10210 and ATTanz_1_CG10370 and ATTanz_1_CG10780 and ATTanz_1_CG10860 and AtCg00130 and AtCg00140
   Rhea 13065, 13066; KEGG R00086; MetaNetX MNXR153054

272. ATPase (reversible), EC 3.6.3.14
   H2O, water [chloroplast] + Adenosine 5-triphosphate [chloroplast] + 3 H+, proton [chloroplast] + 0.0328775 prot_G01572 [chloroplast] + 0.032 prot_G01637 [chloroplast] + 0.00481268 prot_G01660 [chloroplast] + 0.0162728 prot_G01766 [chloroplast] + 0.0149979 prot_P56759 [chloroplast] + 0.00568091 prot_P56760 [chloroplast] -> Adenosine 5-diphosphate [chloroplast] + Orthophosphate [chloroplast] + 4 H+, proton [thylakoidLumen]
   Genes: ATTanz_1_CG10210 and ATTanz_1_CG10370 and ATTanz_1_CG10780 and ATTanz_1_CG10860 and AtCg00130 and AtCg00140
   Rhea 13065, 13066; KEGG R00086; MetaNetX MNXR153054

273. ATPase, EC 3.6.3.14
   Adenosine 5-diphosphate [chloroplast] + Orthophosphate [chloroplast] + 4 H+, proton [thylakoidLumen] + 0.0328775 prot_G01572 [chloroplast] + 0.032 prot_G01612 [chloroplast] + 0.00481268 prot_G01687 [chloroplast] + 0.0162728 prot_G01766 [chloroplast] + 0.0149979 prot_P56759 [chloroplast] + 0.00568091 prot_P56760 [chloroplast] -> H2O, water [chloroplast] + Adenosine 5-triphosphate [chloroplast] + 3 H+, proton [chloroplast]
   Genes: ATTanz_1_CG10210 and ATTanz_1_CG10370 and ATTanz_1_CG10770 and ATTanz_1_CG10870 and AtCg00130 and AtCg00140
   Rhea 13065, 13066; KEGG R00086; MetaNetX MNXR153054

274. ATPase (reversible), EC 3.6.3.14
   H2O, water [chloroplast] + Adenosine 5-triphosphate [chloroplast] + 3 H+, proton [chloroplast] + 0.0328775 prot_G01572 [chloroplast] + 0.032 prot_G01612 [chloroplast] + 0.00481268 prot_G01687 [chloroplast] + 0.0162728 prot_G01766 [chloroplast] + 0.0149979 prot_P56759 [chloroplast] + 0.00568091 prot_P56760 [chloroplast] -> Adenosine 5-diphosphate [chloroplast] + Orthophosphate [chloroplast] + 4 H+, proton [thylakoidLumen]
   Genes: ATTanz_1_CG10210 and ATTanz_1_CG10370 and ATTanz_1_CG10770 and ATTanz_1_CG10870 and AtCg00130 and AtCg00140
   Rhea 13065, 13066; KEGG R00086; MetaNetX MNXR153054

275. ATPase, EC 3.6.3.14
   Adenosine 5-diphosphate [chloroplast] + Orthophosphate [chloroplast] + 4 H+, proton [thylakoidLumen] + 0.032 prot_G01637 [chloroplast] + 0.00481268 prot_G01660 [chloroplast] + 0.0328775 prot_G01681 [chloroplast] + 0.0162728 prot_G01762 [chloroplast] + 0.0149979 prot_P56759 [chloroplast] + 0.00568091 prot_P56760 [chloroplast] -> H2O, water [chloroplast] + Adenosine 5-triphosphate [chloroplast] + 3 H+, proton [chloroplast]
   Genes: ATTanz_1_CG10200 and ATTanz_1_CG10380 and ATTanz_1_CG10780 and ATTanz_1_CG10860 and AtCg00130 and AtCg00140
   Rhea 13065, 13066; KEGG R00086; MetaNetX MNXR153054

276. ATPase (reversible), EC 3.6.3.14
   H2O, water [chloroplast] + Adenosine 5-triphosphate [chloroplast] + 3 H+, proton [chloroplast] + 0.032 prot_G01637 [chloroplast] + 0.00481268 prot_G01660 [chloroplast] + 0.0328775 prot_G01681 [chloroplast] + 0.0162728 prot_G01762 [chloroplast] + 0.0149979 prot_P56759 [chloroplast] + 0.00568091 prot_P56760 [chloroplast] -> Adenosine 5-diphosphate [chloroplast] + Orthophosphate [chloroplast] + 4 H+, proton [thylakoidLumen]
   Genes: ATTanz_1_CG10200 and ATTanz_1_CG10380 and ATTanz_1_CG10780 and ATTanz_1_CG10860 and AtCg00130 and AtCg00140
   Rhea 13065, 13066; KEGG R00086; MetaNetX MNXR153054

277. ATPase, EC 3.6.3.14
   Adenosine 5-diphosphate [chloroplast] + Orthophosphate [chloroplast] + 4 H+, proton [thylakoidLumen] + 0.032 prot_G01612 [chloroplast] + 0.0328775 prot_G01681 [chloroplast] + 0.00481268 prot_G01687 [chloroplast] + 0.0162728 prot_G01762 [chloroplast] + 0.0149979 prot_P56759 [chloroplast] + 0.00568091 prot_P56760 [chloroplast] -> H2O, water [chloroplast] + Adenosine 5-triphosphate [chloroplast] + 3 H+, proton [chloroplast]
   Genes: ATTanz_1_CG10200 and ATTanz_1_CG10380 and ATTanz_1_CG10770 and ATTanz_1_CG10870 and AtCg00130 and AtCg00140
   Rhea 13065, 13066; KEGG R00086; MetaNetX MNXR153054

278. ATPase (reversible), EC 3.6.3.14
   H2O, water [chloroplast] + Adenosine 5-triphosphate [chloroplast] + 3 H+, proton [chloroplast] + 0.032 prot_G01612 [chloroplast] + 0.0328775 prot_G01681 [chloroplast] + 0.00481268 prot_G01687 [chloroplast] + 0.0162728 prot_G01762 [chloroplast] + 0.0149979 prot_P56759 [chloroplast] + 0.00568091 prot_P56760 [chloroplast] -> Adenosine 5-diphosphate [chloroplast] + Orthophosphate [chloroplast] + 4 H+, proton [thylakoidLumen]
   Genes: ATTanz_1_CG10200 and ATTanz_1_CG10380 and ATTanz_1_CG10770 and ATTanz_1_CG10870 and AtCg00130 and AtCg00140
   Rhea 13065, 13066; KEGG R00086; MetaNetX MNXR153054

279. ATPase, EC 3.6.3.14
   Adenosine 5-diphosphate [chloroplast] + Orthophosphate [chloroplast] + 4 H+, proton [thylakoidLumen] + 0.0328775 prot_G01633 [chloroplast] + 0.032 prot_G01637 [chloroplast] + 0.00481268 prot_G01660 [chloroplast] + 0.0162728 prot_G01787 [chloroplast] + 0.0149979 prot_P56759 [chloroplast] + 0.00568091 prot_P56760 [chloroplast] -> H2O, water [chloroplast] + Adenosine 5-triphosphate [chloroplast] + 3 H+, proton [chloroplast]
   Genes: ATTanz_1_CG10130 and ATTanz_1_CG10450 and ATTanz_1_CG10780 and ATTanz_1_CG10860 and AtCg00130 and AtCg00140
   Rhea 13065, 13066; KEGG R00086; MetaNetX MNXR153054

280. ATPase (reversible), EC 3.6.3.14
   H2O, water [chloroplast] + Adenosine 5-triphosphate [chloroplast] + 3 H+, proton [chloroplast] + 0.0328775 prot_G01633 [chloroplast] + 0.032 prot_G01637 [chloroplast] + 0.00481268 prot_G01660 [chloroplast] + 0.0162728 prot_G01787 [chloroplast] + 0.0149979 prot_P56759 [chloroplast] + 0.00568091 prot_P56760 [chloroplast] -> Adenosine 5-diphosphate [chloroplast] + Orthophosphate [chloroplast] + 4 H+, proton [thylakoidLumen]
   Genes: ATTanz_1_CG10130 and ATTanz_1_CG10450 and ATTanz_1_CG10780 and ATTanz_1_CG10860 and AtCg00130 and AtCg00140
   Rhea 13065, 13066; KEGG R00086; MetaNetX MNXR153054

281. ATPase, EC 3.6.3.14
   Adenosine 5-diphosphate [chloroplast] + Orthophosphate [chloroplast] + 4 H+, proton [thylakoidLumen] + 0.032 prot_G01612 [chloroplast] + 0.0328775 prot_G01633 [chloroplast] + 0.00481268 prot_G01687 [chloroplast] + 0.0162728 prot_G01787 [chloroplast] + 0.0149979 prot_P56759 [chloroplast] + 0.00568091 prot_P56760 [chloroplast] -> H2O, water [chloroplast] + Adenosine 5-triphosphate [chloroplast] + 3 H+, proton [chloroplast]
   Genes: ATTanz_1_CG10130 and ATTanz_1_CG10450 and ATTanz_1_CG10770 and ATTanz_1_CG10870 and AtCg00130 and AtCg00140
   Rhea 13065, 13066; KEGG R00086; MetaNetX MNXR153054

282. ATPase (reversible), EC 3.6.3.14
   H2O, water [chloroplast] + Adenosine 5-triphosphate [chloroplast] + 3 H+, proton [chloroplast] + 0.032 prot_G01612 [chloroplast] + 0.0328775 prot_G01633 [chloroplast] + 0.00481268 prot_G01687 [chloroplast] + 0.0162728 prot_G01787 [chloroplast] + 0.0149979 prot_P56759 [chloroplast] + 0.00568091 prot_P56760 [chloroplast] -> Adenosine 5-diphosphate [chloroplast] + Orthophosphate [chloroplast] + 4 H+, proton [thylakoidLumen]
   Genes: ATTanz_1_CG10130 and ATTanz_1_CG10450 and ATTanz_1_CG10770 and ATTanz_1_CG10870 and AtCg00130 and AtCg00140
   Rhea 13065, 13066; KEGG R00086; MetaNetX MNXR153054

283. ATPase, EC 3.6.3.14
   Adenosine 5-diphosphate [chloroplast] + Orthophosphate [chloroplast] + 4 H+, proton [thylakoidLumen] + 0.0162728 prot_G01615 [chloroplast] + 0.032 prot_G01637 [chloroplast] + 0.00481268 prot_G01660 [chloroplast] + 0.0328775 prot_G01680 [chloroplast] + 0.0149979 prot_P56759 [chloroplast] + 0.00568091 prot_P56760 [chloroplast] -> H2O, water [chloroplast] + Adenosine 5-triphosphate [chloroplast] + 3 H+, proton [chloroplast]
   Genes: ATTanz_1_CG10120 and ATTanz_1_CG10460 and ATTanz_1_CG10780 and ATTanz_1_CG10860 and AtCg00130 and AtCg00140
   Rhea 13065, 13066; KEGG R00086; MetaNetX MNXR153054

284. ATPase (reversible), EC 3.6.3.14
   H2O, water [chloroplast] + Adenosine 5-triphosphate [chloroplast] + 3 H+, proton [chloroplast] + 0.0162728 prot_G01615 [chloroplast] + 0.032 prot_G01637 [chloroplast] + 0.00481268 prot_G01660 [chloroplast] + 0.0328775 prot_G01680 [chloroplast] + 0.0149979 prot_P56759 [chloroplast] + 0.00568091 prot_P56760 [chloroplast] -> Adenosine 5-diphosphate [chloroplast] + Orthophosphate [chloroplast] + 4 H+, proton [thylakoidLumen]
   Genes: ATTanz_1_CG10120 and ATTanz_1_CG10460 and ATTanz_1_CG10780 and ATTanz_1_CG10860 and AtCg00130 and AtCg00140
   Rhea 13065, 13066; KEGG R00086; MetaNetX MNXR153054

285. ATPase, EC 3.6.3.14
   Adenosine 5-diphosphate [chloroplast] + Orthophosphate [chloroplast] + 4 H+, proton [thylakoidLumen] + 0.032 prot_G01612 [chloroplast] + 0.0162728 prot_G01615 [chloroplast] + 0.0328775 prot_G01680 [chloroplast] + 0.00481268 prot_G01687 [chloroplast] + 0.0149979 prot_P56759 [chloroplast] + 0.00568091 prot_P56760 [chloroplast] -> H2O, water [chloroplast] + Adenosine 5-triphosphate [chloroplast] + 3 H+, proton [chloroplast]
   Genes: ATTanz_1_CG10120 and ATTanz_1_CG10460 and ATTanz_1_CG10770 and ATTanz_1_CG10870 and AtCg00130 and AtCg00140
   Rhea 13065, 13066; KEGG R00086; MetaNetX MNXR153054

286. ATPase (reversible), EC 3.6.3.14
   H2O, water [chloroplast] + Adenosine 5-triphosphate [chloroplast] + 3 H+, proton [chloroplast] + 0.032 prot_G01612 [chloroplast] + 0.0162728 prot_G01615 [chloroplast] + 0.0328775 prot_G01680 [chloroplast] + 0.00481268 prot_G01687 [chloroplast] + 0.0149979 prot_P56759 [chloroplast] + 0.00568091 prot_P56760 [chloroplast] -> Adenosine 5-diphosphate [chloroplast] + Orthophosphate [chloroplast] + 4 H+, proton [thylakoidLumen]
   Genes: ATTanz_1_CG10120 and ATTanz_1_CG10460 and ATTanz_1_CG10770 and ATTanz_1_CG10870 and AtCg00130 and AtCg00140
   Rhea 13065, 13066; KEGG R00086; MetaNetX MNXR153054

287. ATPase, EC 3.6.3.14
   Adenosine 5-diphosphate [chloroplast] + Orthophosphate [chloroplast] + 4 H+, proton [thylakoidLumen] + 0.0328775 prot_G01633 [chloroplast] + 0.00481268 prot_G01687 [chloroplast] + 0.032 prot_G01773 [chloroplast] + 0.0162728 prot_G01781 [chloroplast] + 0.0149979 prot_P56759 [chloroplast] + 0.00568091 prot_P56760 [chloroplast] -> H2O, water [chloroplast] + Adenosine 5-triphosphate [chloroplast] + 3 H+, proton [chloroplast]
   Genes: ATTanz_1_CG10320 and ATTanz_1_CG10450 and ATTanz_1_CG10670 and ATTanz_1_CG10770 and AtCg00130 and AtCg00140
   Rhea 13065, 13066; KEGG R00086; MetaNetX MNXR153054

288. ATPase (reversible), EC 3.6.3.14
   H2O, water [chloroplast] + Adenosine 5-triphosphate [chloroplast] + 3 H+, proton [chloroplast] + 0.0328775 prot_G01633 [chloroplast] + 0.00481268 prot_G01687 [chloroplast] + 0.032 prot_G01773 [chloroplast] + 0.0162728 prot_G01781 [chloroplast] + 0.0149979 prot_P56759 [chloroplast] + 0.00568091 prot_P56760 [chloroplast] -> Adenosine 5-diphosphate [chloroplast] + Orthophosphate [chloroplast] + 4 H+, proton [thylakoidLumen]
   Genes: ATTanz_1_CG10320 and ATTanz_1_CG10450 and ATTanz_1_CG10670 and ATTanz_1_CG10770 and AtCg00130 and AtCg00140
   Rhea 13065, 13066; KEGG R00086; MetaNetX MNXR153054

289. ATPase, EC 3.6.3.14
   Adenosine 5-diphosphate [chloroplast] + Orthophosphate [chloroplast] + 4 H+, proton [thylakoidLumen] + 0.0328775 prot_G01633 [chloroplast] + 0.032 prot_G01637 [chloroplast] + 0.00481268 prot_G01758 [chloroplast] + 0.0162728 prot_G01781 [chloroplast] + 0.0149979 prot_P56759 [chloroplast] + 0.00568091 prot_P56760 [chloroplast] -> H2O, water [chloroplast] + Adenosine 5-triphosphate [chloroplast] + 3 H+, proton [chloroplast]
   Genes: ATTanz_1_CG10320 and ATTanz_1_CG10450 and ATTanz_1_CG10660 and ATTanz_1_CG10780 and AtCg00130 and AtCg00140
   Rhea 13065, 13066; KEGG R00086; MetaNetX MNXR153054

290. ATPase (reversible), EC 3.6.3.14
   H2O, water [chloroplast] + Adenosine 5-triphosphate [chloroplast] + 3 H+, proton [chloroplast] + 0.0328775 prot_G01633 [chloroplast] + 0.032 prot_G01637 [chloroplast] + 0.00481268 prot_G01758 [chloroplast] + 0.0162728 prot_G01781 [chloroplast] + 0.0149979 prot_P56759 [chloroplast] + 0.00568091 prot_P56760 [chloroplast] -> Adenosine 5-diphosphate [chloroplast] + Orthophosphate [chloroplast] + 4 H+, proton [thylakoidLumen]
   Genes: ATTanz_1_CG10320 and ATTanz_1_CG10450 and ATTanz_1_CG10660 and ATTanz_1_CG10780 and AtCg00130 and AtCg00140
   Rhea 13065, 13066; KEGG R00086; MetaNetX MNXR153054

291. ATPase, EC 3.6.3.14
   Adenosine 5-diphosphate [chloroplast] + Orthophosphate [chloroplast] + 4 H+, proton [thylakoidLumen] + 0.0328775 prot_G01572 [chloroplast] + 0.032 prot_G01612 [chloroplast] + 0.00481268 prot_G01750 [chloroplast] + 0.0162728 prot_G01762 [chloroplast] + 0.0149979 prot_P56759 [chloroplast] + 0.00568091 prot_P56760 [chloroplast] -> H2O, water [chloroplast] + Adenosine 5-triphosphate [chloroplast] + 3 H+, proton [chloroplast]
   Genes: ATTanz_1_CG10370 and ATTanz_1_CG10380 and ATTanz_1_CG10870 and ATTanz_1_CG10960 and AtCg00130 and AtCg00140
   Rhea 13065, 13066; KEGG R00086; MetaNetX MNXR153054

292. ATPase (reversible), EC 3.6.3.14
   H2O, water [chloroplast] + Adenosine 5-triphosphate [chloroplast] + 3 H+, proton [chloroplast] + 0.0328775 prot_G01572 [chloroplast] + 0.032 prot_G01612 [chloroplast] + 0.00481268 prot_G01750 [chloroplast] + 0.0162728 prot_G01762 [chloroplast] + 0.0149979 prot_P56759 [chloroplast] + 0.00568091 prot_P56760 [chloroplast] -> Adenosine 5-diphosphate [chloroplast] + Orthophosphate [chloroplast] + 4 H+, proton [thylakoidLumen]
   Genes: ATTanz_1_CG10370 and ATTanz_1_CG10380 and ATTanz_1_CG10870 and ATTanz_1_CG10960 and AtCg00130 and AtCg00140
   Rhea 13065, 13066; KEGG R00086; MetaNetX MNXR153054

293. ATPase, EC 3.6.3.14
   Adenosine 5-diphosphate [chloroplast] + Orthophosphate [chloroplast] + 4 H+, proton [thylakoidLumen] + 0.0162728 prot_G01615 [chloroplast] + 0.0328775 prot_G01661 [chloroplast] + 0.00481268 prot_G01687 [chloroplast] + 0.032 prot_G01773 [chloroplast] + 0.0149979 prot_P56759 [chloroplast] + 0.00568091 prot_P56760 [chloroplast] -> H2O, water [chloroplast] + Adenosine 5-triphosphate [chloroplast] + 3 H+, proton [chloroplast]
   Genes: ATTanz_1_CG10310 and ATTanz_1_CG10460 and ATTanz_1_CG10670 and ATTanz_1_CG10770 and AtCg00130 and AtCg00140
   Rhea 13065, 13066; KEGG R00086; MetaNetX MNXR153054

294. ATPase (reversible), EC 3.6.3.14
   H2O, water [chloroplast] + Adenosine 5-triphosphate [chloroplast] + 3 H+, proton [chloroplast] + 0.0162728 prot_G01615 [chloroplast] + 0.0328775 prot_G01661 [chloroplast] + 0.00481268 prot_G01687 [chloroplast] + 0.032 prot_G01773 [chloroplast] + 0.0149979 prot_P56759 [chloroplast] + 0.00568091 prot_P56760 [chloroplast] -> Adenosine 5-diphosphate [chloroplast] + Orthophosphate [chloroplast] + 4 H+, proton [thylakoidLumen]
   Genes: ATTanz_1_CG10310 and ATTanz_1_CG10460 and ATTanz_1_CG10670 and ATTanz_1_CG10770 and AtCg00130 and AtCg00140
   Rhea 13065, 13066; KEGG R00086; MetaNetX MNXR153054

295. ATPase, EC 3.6.3.14
   Adenosine 5-diphosphate [chloroplast] + Orthophosphate [chloroplast] + 4 H+, proton [thylakoidLumen] + 0.0162728 prot_G01615 [chloroplast] + 0.032 prot_G01637 [chloroplast] + 0.0328775 prot_G01661 [chloroplast] + 0.00481268 prot_G01758 [chloroplast] + 0.0149979 prot_P56759 [chloroplast] + 0.00568091 prot_P56760 [chloroplast] -> H2O, water [chloroplast] + Adenosine 5-triphosphate [chloroplast] + 3 H+, proton [chloroplast]
   Genes: ATTanz_1_CG10310 and ATTanz_1_CG10460 and ATTanz_1_CG10660 and ATTanz_1_CG10780 and AtCg00130 and AtCg00140
   Rhea 13065, 13066; KEGG R00086; MetaNetX MNXR153054

296. ATPase (reversible), EC 3.6.3.14
   H2O, water [chloroplast] + Adenosine 5-triphosphate [chloroplast] + 3 H+, proton [chloroplast] + 0.0162728 prot_G01615 [chloroplast] + 0.032 prot_G01637 [chloroplast] + 0.0328775 prot_G01661 [chloroplast] + 0.00481268 prot_G01758 [chloroplast] + 0.0149979 prot_P56759 [chloroplast] + 0.00568091 prot_P56760 [chloroplast] -> Adenosine 5-diphosphate [chloroplast] + Orthophosphate [chloroplast] + 4 H+, proton [thylakoidLumen]
   Genes: ATTanz_1_CG10310 and ATTanz_1_CG10460 and ATTanz_1_CG10660 and ATTanz_1_CG10780 and AtCg00130 and AtCg00140
   Rhea 13065, 13066; KEGG R00086; MetaNetX MNXR153054

297. ATPase, EC 3.6.3.14
   Adenosine 5-diphosphate [chloroplast] + Orthophosphate [chloroplast] + 4 H+, proton [thylakoidLumen] + 0.0328775 prot_G01633 [chloroplast] + 0.032 prot_G01637 [chloroplast] + 0.00481268 prot_G01687 [chloroplast] + 0.0162728 prot_G01766 [chloroplast] + 0.0149979 prot_P56759 [chloroplast] + 0.00568091 prot_P56760 [chloroplast] -> H2O, water [chloroplast] + Adenosine 5-triphosphate [chloroplast] + 3 H+, proton [chloroplast]
   Genes: ATTanz_1_CG10210 and ATTanz_1_CG10450 and ATTanz_1_CG10770 and ATTanz_1_CG10780 and AtCg00130 and AtCg00140
   Rhea 13065, 13066; KEGG R00086; MetaNetX MNXR153054

298. ATPase (reversible), EC 3.6.3.14
   H2O, water [chloroplast] + Adenosine 5-triphosphate [chloroplast] + 3 H+, proton [chloroplast] + 0.0328775 prot_G01633 [chloroplast] + 0.032 prot_G01637 [chloroplast] + 0.00481268 prot_G01687 [chloroplast] + 0.0162728 prot_G01766 [chloroplast] + 0.0149979 prot_P56759 [chloroplast] + 0.00568091 prot_P56760 [chloroplast] -> Adenosine 5-diphosphate [chloroplast] + Orthophosphate [chloroplast] + 4 H+, proton [thylakoidLumen]
   Genes: ATTanz_1_CG10210 and ATTanz_1_CG10450 and ATTanz_1_CG10770 and ATTanz_1_CG10780 and AtCg00130 and AtCg00140
   Rhea 13065, 13066; KEGG R00086; MetaNetX MNXR153054

299. ATPase, EC 3.6.3.14
   Adenosine 5-diphosphate [chloroplast] + Orthophosphate [chloroplast] + 4 H+, proton [thylakoidLumen] + 0.0328775 prot_G01572 [chloroplast] + 0.00481268 prot_G01750 [chloroplast] + 0.0162728 prot_G01766 [chloroplast] + 0.032 prot_G01773 [chloroplast] + 0.0149979 prot_P56759 [chloroplast] + 0.00568091 prot_P56760 [chloroplast] -> H2O, water [chloroplast] + Adenosine 5-triphosphate [chloroplast] + 3 H+, proton [chloroplast]
   Genes: ATTanz_1_CG10210 and ATTanz_1_CG10370 and ATTanz_1_CG10670 and ATTanz_1_CG10960 and AtCg00130 and AtCg00140
   Rhea 13065, 13066; KEGG R00086; MetaNetX MNXR153054

300. ATPase (reversible), EC 3.6.3.14
   H2O, water [chloroplast] + Adenosine 5-triphosphate [chloroplast] + 3 H+, proton [chloroplast] + 0.0328775 prot_G01572 [chloroplast] + 0.00481268 prot_G01750 [chloroplast] + 0.0162728 prot_G01766 [chloroplast] + 0.032 prot_G01773 [chloroplast] + 0.0149979 prot_P56759 [chloroplast] + 0.00568091 prot_P56760 [chloroplast] -> Adenosine 5-diphosphate [chloroplast] + Orthophosphate [chloroplast] + 4 H+, proton [thylakoidLumen]
   Genes: ATTanz_1_CG10210 and ATTanz_1_CG10370 and ATTanz_1_CG10670 and ATTanz_1_CG10960 and AtCg00130 and AtCg00140
   Rhea 13065, 13066; KEGG R00086; MetaNetX MNXR153054

Subsystem: Lightreactions